A KEGG organism pathway
Organism: Treponema brennaborense (Prokaryotes > Bacteria > Spirochaetota > Treponema)
Genes are placed on KEGG's reference pathway by orthology. The organism may not use every step.
Only part of this genome's gene assignments is listed here. (part 1 of 4)

[Reaction sequence 1]
(1) Acetyl-[acyl-carrier protein] + Malonyl-[acyl-carrier protein] <=> Acetoacetyl-[acp]. Acetyl-[acyl-carrier protein] + Malonyl-[acyl-carrier protein] <=> Acetoacetyl-[acp] + CO2 + Acyl-carrier protein (R04355, EC 2.3.1.179). Catalysed by 3-oxoacyl-[acyl-carrier-protein] synthase II: Trebr_0697, Trebr_2153.
(2) Acetoacetyl-[acp] <=> (3R)-3-Hydroxybutanoyl-[acyl-carrier protein]. (3R)-3-Hydroxybutanoyl-[acyl-carrier protein] + NADP+ <=> Acetoacetyl-[acp] + NADPH + H+ (R04533, EC 1.1.1.100). Catalysed by 3-oxoacyl-[acyl-carrier protein] reductase: Trebr_0696, Trebr_1562.
(3) (3R)-3-Hydroxybutanoyl-[acyl-carrier protein] <=> But-2-enoyl-[acyl-carrier protein]. (3R)-3-Hydroxybutanoyl-[acyl-carrier protein] <=> But-2-enoyl-[acyl-carrier protein] + H2O (R04428, EC 4.2.1.59). Catalysed by 3-hydroxyacyl-[acyl-carrier-protein] dehydratase: Trebr_0698.
(4) But-2-enoyl-[acyl-carrier protein] <=> Butyryl-[acp]. Butyryl-[acp] + NAD+ <=> But-2-enoyl-[acyl-carrier protein] + NADH + H+ (R04429, EC 1.3.1.9). Catalysed by enoyl-[acyl-carrier protein] reductase / trans-2-enoyl-CoA reductase (NAD+): Trebr_2152.
(5) Butyryl-[acp] + Malonyl-[acyl-carrier protein] <=> 3-Oxohexanoyl-[acp]. Butyryl-[acp] + Malonyl-[acyl-carrier protein] <=> 3-Oxohexanoyl-[acp] + CO2 + Acyl-carrier protein (R04952, EC 2.3.1.179). Catalysed by 3-oxoacyl-[acyl-carrier-protein] synthase II: Trebr_0697, Trebr_2153.
(6) 3-Oxohexanoyl-[acp] <=> (3R)-3-Hydroxyhexanoyl-[acyl-carrier protein]. (3R)-3-Hydroxyhexanoyl-[acyl-carrier protein] + NADP+ <=> 3-Oxohexanoyl-[acp] + NADPH + H+ (R04953, EC 1.1.1.100). Catalysed by 3-oxoacyl-[acyl-carrier protein] reductase: Trebr_0696, Trebr_1562.
(7) (3R)-3-Hydroxyhexanoyl-[acyl-carrier protein] <=> trans-Hex-2-enoyl-[acp]. (3R)-3-Hydroxyhexanoyl-[acyl-carrier protein] <=> trans-Hex-2-enoyl-[acp] + H2O (R04954, EC 4.2.1.59). Catalysed by 3-hydroxyacyl-[acyl-carrier-protein] dehydratase: Trebr_0698.
(8) trans-Hex-2-enoyl-[acp] <=> Hexanoyl-[acp]. Hexanoyl-[acp] + NAD+ <=> trans-Hex-2-enoyl-[acp] + NADH + H+ (R04955, EC 1.3.1.9). Catalysed by enoyl-[acyl-carrier protein] reductase / trans-2-enoyl-CoA reductase (NAD+): Trebr_2152.
(9) Hexanoyl-[acp] + Malonyl-[acyl-carrier protein] <=> 3-Oxooctanoyl-[acp]. Hexanoyl-[acp] + Malonyl-[acyl-carrier protein] <=> 3-Oxooctanoyl-[acp] + CO2 + Acyl-carrier protein (R04957, EC 2.3.1.179). Catalysed by 3-oxoacyl-[acyl-carrier-protein] synthase II: Trebr_0697, Trebr_2153.
(10) 3-Oxooctanoyl-[acp] <=> (3R)-3-Hydroxyoctanoyl-[acyl-carrier protein]. (3R)-3-Hydroxyoctanoyl-[acyl-carrier protein] + NADP+ <=> 3-Oxooctanoyl-[acp] + NADPH + H+ (R04536, EC 1.1.1.100). Catalysed by 3-oxoacyl-[acyl-carrier protein] reductase: Trebr_0696, Trebr_1562.
(11) (3R)-3-Hydroxyoctanoyl-[acyl-carrier protein] <=> trans-Oct-2-enoyl-[acp]. (3R)-3-Hydroxyoctanoyl-[acyl-carrier protein] <=> trans-Oct-2-enoyl-[acp] + H2O (R04537, EC 4.2.1.59). Catalysed by 3-hydroxyacyl-[acyl-carrier-protein] dehydratase: Trebr_0698.
(12) trans-Oct-2-enoyl-[acp] <=> Octanoyl-[acp]. Octanoyl-[acp] + NAD+ <=> trans-Oct-2-enoyl-[acp] + NADH + H+ (R04958, EC 1.3.1.9). Catalysed by enoyl-[acyl-carrier protein] reductase / trans-2-enoyl-CoA reductase (NAD+): Trebr_2152.
(13) Octanoyl-[acp] + Malonyl-[acyl-carrier protein] <=> 3-Oxodecanoyl-[acp]. Octanoyl-[acp] + Malonyl-[acyl-carrier protein] <=> 3-Oxodecanoyl-[acp] + CO2 + Acyl-carrier protein (R04960, EC 2.3.1.179). Catalysed by 3-oxoacyl-[acyl-carrier-protein] synthase II: Trebr_0697, Trebr_2153.
(14) 3-Oxodecanoyl-[acp] <=> (3R)-3-Hydroxydecanoyl-[acyl-carrier protein]. (3R)-3-Hydroxydecanoyl-[acyl-carrier protein] + NADP+ <=> 3-Oxodecanoyl-[acp] + NADPH (R04534, EC 1.1.1.100). Catalysed by 3-oxoacyl-[acyl-carrier protein] reductase: Trebr_0696, Trebr_1562.
(15) (3R)-3-Hydroxydecanoyl-[acyl-carrier protein] <=> trans-Dec-2-enoyl-[acp]. (3R)-3-Hydroxydecanoyl-[acyl-carrier protein] <=> trans-Dec-2-enoyl-[acp] + H2O (R04535, EC 4.2.1.59). Catalysed by 3-hydroxyacyl-[acyl-carrier-protein] dehydratase: Trebr_0698.
(16) trans-Dec-2-enoyl-[acp] <=> Decanoyl-[acp]. Decanoyl-[acp] + NAD+ <=> trans-Dec-2-enoyl-[acp] + NADH + H+ (R04961, EC 1.3.1.9). Catalysed by enoyl-[acyl-carrier protein] reductase / trans-2-enoyl-CoA reductase (NAD+): Trebr_2152.
(17) Decanoyl-[acp] + Malonyl-[acyl-carrier protein] <=> 3-Oxododecanoyl-[acp]. Decanoyl-[acp] + Malonyl-[acyl-carrier protein] <=> 3-Oxododecanoyl-[acp] + CO2 + Acyl-carrier protein (R04963, EC 2.3.1.179). Catalysed by 3-oxoacyl-[acyl-carrier-protein] synthase II: Trebr_0697, Trebr_2153.
(18) 3-Oxododecanoyl-[acp] <=> (3R)-3-Hydroxydodecanoyl-[acyl-carrier protein]. (3R)-3-Hydroxydodecanoyl-[acyl-carrier protein] + NADP+ <=> 3-Oxododecanoyl-[acp] + NADPH + H+ (R04964, EC 1.1.1.100). Catalysed by 3-oxoacyl-[acyl-carrier protein] reductase: Trebr_0696, Trebr_1562.
(19) (3R)-3-Hydroxydodecanoyl-[acyl-carrier protein] <=> trans-Dodec-2-enoyl-[acp]. (3R)-3-Hydroxydodecanoyl-[acyl-carrier protein] <=> trans-Dodec-2-enoyl-[acp] + H2O (R04965, EC 4.2.1.59). Catalysed by 3-hydroxyacyl-[acyl-carrier-protein] dehydratase: Trebr_0698.
(20) trans-Dodec-2-enoyl-[acp] <=> Dodecanoyl-[acyl-carrier protein]. Dodecanoyl-[acyl-carrier protein] + NAD+ <=> trans-Dodec-2-enoyl-[acp] + NADH + H+ (R04724, EC 1.3.1.9). Catalysed by enoyl-[acyl-carrier protein] reductase / trans-2-enoyl-CoA reductase (NAD+): Trebr_2152.
(21) Dodecanoyl-[acyl-carrier protein] + Malonyl-[acyl-carrier protein] <=> 3-Oxotetradecanoyl-[acp]. Dodecanoyl-[acyl-carrier protein] + Malonyl-[acyl-carrier protein] <=> 3-Oxotetradecanoyl-[acp] + CO2 + Acyl-carrier protein (R04726, EC 2.3.1.179). Catalysed by 3-oxoacyl-[acyl-carrier-protein] synthase II: Trebr_0697, Trebr_2153.
(22) 3-Oxotetradecanoyl-[acp] <=> (3R)-3-Hydroxytetradecanoyl-[acyl-carrier protein]. (3R)-3-Hydroxytetradecanoyl-[acyl-carrier protein] + NADP+ <=> 3-Oxotetradecanoyl-[acp] + NADPH + H+ (R04566, EC 1.1.1.100). Catalysed by 3-oxoacyl-[acyl-carrier protein] reductase: Trebr_0696, Trebr_1562.
(23) (3R)-3-Hydroxytetradecanoyl-[acyl-carrier protein] <=> trans-Tetradec-2-enoyl-[acp]. (3R)-3-Hydroxytetradecanoyl-[acyl-carrier protein] <=> trans-Tetradec-2-enoyl-[acp] + H2O (R04568, EC 4.2.1.59). Catalysed by 3-hydroxyacyl-[acyl-carrier-protein] dehydratase: Trebr_0698.
(24) trans-Tetradec-2-enoyl-[acp] <=> Tetradecanoyl-[acp]. Tetradecanoyl-[acp] + NAD+ <=> trans-Tetradec-2-enoyl-[acp] + NADH + H+ (R04966, EC 1.3.1.9). Catalysed by enoyl-[acyl-carrier protein] reductase / trans-2-enoyl-CoA reductase (NAD+): Trebr_2152.
(25) Tetradecanoyl-[acp] + Malonyl-[acyl-carrier protein] <=> 3-Oxohexadecanoyl-[acp]. Tetradecanoyl-[acp] + Malonyl-[acyl-carrier protein] <=> 3-Oxohexadecanoyl-[acp] + CO2 + Acyl-carrier protein (R04968, EC 2.3.1.179). Catalysed by 3-oxoacyl-[acyl-carrier-protein] synthase II: Trebr_0697, Trebr_2153.
(26) 3-Oxohexadecanoyl-[acp] <=> (3R)-3-Hydroxypalmitoyl-[acyl-carrier protein]. (3R)-3-Hydroxypalmitoyl-[acyl-carrier protein] + NADP+ <=> 3-Oxohexadecanoyl-[acp] + NADPH + H+ (R04543, EC 1.1.1.100). Catalysed by 3-oxoacyl-[acyl-carrier protein] reductase: Trebr_0696, Trebr_1562.
(27) (3R)-3-Hydroxypalmitoyl-[acyl-carrier protein] <=> trans-Hexadec-2-enoyl-[acp]. (3R)-3-Hydroxypalmitoyl-[acyl-carrier protein] <=> trans-Hexadec-2-enoyl-[acp] + H2O (R04544, EC 4.2.1.59). Catalysed by 3-hydroxyacyl-[acyl-carrier-protein] dehydratase: Trebr_0698.
(28) trans-Hexadec-2-enoyl-[acp] <=> Hexadecanoyl-[acp]. Hexadecanoyl-[acp] + NAD+ <=> trans-Hexadec-2-enoyl-[acp] + NADH + H+ (R04969, EC 1.3.1.9). Catalysed by enoyl-[acyl-carrier protein] reductase / trans-2-enoyl-CoA reductase (NAD+): Trebr_2152.

[Reaction sequence 2]
(1) Pyruvate <=> (S)-2-Acetolactate. (S)-2-Acetolactate + CO2 <=> 2 Pyruvate (R00226, EC 2.2.1.6). Catalysed by acetolactate synthase I/II/III large subunit: Trebr_0728, Trebr_0758, Trebr_0811; acetolactate synthase I/III small subunit: Trebr_1282.
(2) (S)-2-Acetolactate <=> 3-Hydroxy-3-methyl-2-oxobutanoic acid (R05071, EC 1.1.1.86). Catalysed by ketol-acid reductoisomerase: Trebr_1898.
(3) 3-Hydroxy-3-methyl-2-oxobutanoic acid => (R)-2,3-Dihydroxy-3-methylbutanoate. (R)-2,3-Dihydroxy-3-methylbutanoate + NADP+ <=> 3-Hydroxy-3-methyl-2-oxobutanoic acid + NADPH + H+ (R04440, EC 1.1.1.86). Catalysed by ketol-acid reductoisomerase: Trebr_1898.
* Alternative to steps 2-3: (S)-2-Acetolactate => (R)-2,3-Dihydroxy-3-methylbutanoate. (R)-2,3-Dihydroxy-3-methylbutanoate + NADP+ <=> (S)-2-Acetolactate + NADPH + H+ (R04439, EC 1.1.1.86). Catalysed by ketol-acid reductoisomerase: Trebr_1898.
(4) (R)-2,3-Dihydroxy-3-methylbutanoate <=> 3-Methyl-2-oxobutanoic acid. (R)-2,3-Dihydroxy-3-methylbutanoate <=> 3-Methyl-2-oxobutanoic acid + H2O (R04441, EC 4.2.1.9). Catalysed by dihydroxy-acid dehydratase: Trebr_0757.
(5) 3-Methyl-2-oxobutanoic acid <=> L-Valine. L-Valine + 2-Oxoglutarate <=> 3-Methyl-2-oxobutanoic acid + L-Glutamate (R01214, EC 2.6.1.42). Catalysed by branched-chain amino acid aminotransferase: Trebr_0863.
(6) New starting compound: 2-Oxobutanoate <=> (S)-2-Aceto-2-hydroxybutanoate. Pyruvate + 2-Oxobutanoate <=> (S)-2-Aceto-2-hydroxybutanoate + CO2 (R08648, EC 2.2.1.6). Catalysed by acetolactate synthase I/II/III large subunit: Trebr_0728, Trebr_0758, Trebr_0811; acetolactate synthase I/III small subunit: Trebr_1282.
(7) (S)-2-Aceto-2-hydroxybutanoate <=> (R)-3-Hydroxy-3-methyl-2-oxopentanoate (R05069, EC 1.1.1.86). Catalysed by ketol-acid reductoisomerase: Trebr_1898.
(8) (R)-3-Hydroxy-3-methyl-2-oxopentanoate => (R)-2,3-Dihydroxy-3-methylpentanoate. (R)-2,3-Dihydroxy-3-methylpentanoate + NADP+ <=> (R)-3-Hydroxy-3-methyl-2-oxopentanoate + NADPH + H+ (R05068, EC 1.1.1.86). Catalysed by ketol-acid reductoisomerase: Trebr_1898.
(9) (R)-2,3-Dihydroxy-3-methylpentanoate <=> (S)-3-Methyl-2-oxopentanoic acid. (R)-2,3-Dihydroxy-3-methylpentanoate <=> (S)-3-Methyl-2-oxopentanoic acid + H2O (R05070, EC 4.2.1.9). Catalysed by dihydroxy-acid dehydratase: Trebr_0757.
(10) (S)-3-Methyl-2-oxopentanoic acid <=> L-Isoleucine. L-Isoleucine + 2-Oxoglutarate <=> (S)-3-Methyl-2-oxopentanoic acid + L-Glutamate (R02199, EC 2.6.1.42). Catalysed by branched-chain amino acid aminotransferase: Trebr_0863.

[Reaction sequence 3]
(1) ADP <=> dADP. dADP + Thioredoxin disulfide + H2O <=> Thioredoxin + ADP (R02017, EC 1.17.4.1). Catalysed by ribonucleoside-diphosphate reductase alpha chain: Trebr_0370; ribonucleoside-diphosphate reductase beta chain: Trebr_0369.
(2) dADP <=> dATP. ATP + dADP <=> ADP + dATP (R01137, EC 2.7.4.6). Catalysed by nucleoside-diphosphate kinase: Trebr_1077.
(3) New starting compound: GDP <=> dGDP. dGDP + Thioredoxin disulfide + H2O <=> GDP + Thioredoxin (R02019, EC 1.17.4.1). Catalysed by ribonucleoside-diphosphate reductase alpha chain: Trebr_0370; ribonucleoside-diphosphate reductase beta chain: Trebr_0369.
(4) dGDP <=> dGTP. ATP + dGDP <=> ADP + dGTP (R01857, EC 2.7.4.6). Catalysed by nucleoside-diphosphate kinase: Trebr_1077.
(5) New starting compound: CDP <=> dCDP. dCDP + Thioredoxin disulfide + H2O <=> Thioredoxin + CDP (R02024, EC 1.17.4.1). Catalysed by ribonucleoside-diphosphate reductase alpha chain: Trebr_0370; ribonucleoside-diphosphate reductase beta chain: Trebr_0369.
(6) dCDP <=> dCTP. ATP + dCDP <=> ADP + dCTP (R02326, EC 2.7.4.6). Catalysed by nucleoside-diphosphate kinase: Trebr_1077.
(7) New starting compound: UDP <=> dUDP. dUDP + Thioredoxin disulfide + H2O <=> Thioredoxin + UDP (R02018, EC 1.17.4.1). Catalysed by ribonucleoside-diphosphate reductase alpha chain: Trebr_0370; ribonucleoside-diphosphate reductase beta chain: Trebr_0369.
(8) dUDP <=> dUTP. ATP + dUDP <=> ADP + dUTP (R02331, EC 2.7.4.6). Catalysed by nucleoside-diphosphate kinase: Trebr_1077.

[Reaction sequence 4]
(1) Phosphoenolpyruvate + D-Erythrose 4-phosphate <=> 2-Dehydro-3-deoxy-D-arabino-heptonate 7-phosphate. Phosphoenolpyruvate + D-Erythrose 4-phosphate + H2O <=> 2-Dehydro-3-deoxy-D-arabino-heptonate 7-phosphate + Orthophosphate (R01826, EC 2.5.1.54). Catalysed by 3-deoxy-7-phosphoheptulonate synthase: Trebr_0842, Trebr_1281.
(2) 2-Dehydro-3-deoxy-D-arabino-heptonate 7-phosphate <=> 3-Dehydroquinate. 2-Dehydro-3-deoxy-D-arabino-heptonate 7-phosphate <=> 3-Dehydroquinate + Orthophosphate (R03083, EC 4.2.3.4). Catalysed by 3-dehydroquinate synthase: Trebr_0813, Trebr_1588.
(3) 3-Dehydroquinate <=> 3-Dehydroshikimate. 3-Dehydroquinate <=> 3-Dehydroshikimate + H2O (R03084, EC 4.2.1.10). Catalysed by 3-dehydroquinate dehydratase / shikimate dehydrogenase: Trebr_2196.
(4) 3-Dehydroshikimate <=> Shikimate. Shikimate + NADP+ <=> 3-Dehydroshikimate + NADPH + H+ (R02413, EC 1.1.1.25). Catalysed by 3-dehydroquinate dehydratase / shikimate dehydrogenase: Trebr_2196.
(5) Shikimate <=> Shikimate 3-phosphate. ATP + Shikimate <=> ADP + Shikimate 3-phosphate (R02412, EC 2.7.1.71). Catalysed by shikimate kinase: Trebr_0231.
(6) Shikimate 3-phosphate <=> 5-O-(1-Carboxyvinyl)-3-phosphoshikimate. Phosphoenolpyruvate + Shikimate 3-phosphate <=> Orthophosphate + 5-O-(1-Carboxyvinyl)-3-phosphoshikimate (R03460, EC 2.5.1.19). Catalysed by 3-phosphoshikimate 1-carboxyvinyltransferase: Trebr_0861.
(7) 5-O-(1-Carboxyvinyl)-3-phosphoshikimate <=> Chorismate. 5-O-(1-Carboxyvinyl)-3-phosphoshikimate <=> Chorismate + Orthophosphate (R01714, EC 4.2.3.5). Catalysed by chorismate synthase: Trebr_1941.

[Reaction sequence 5 (genes listed for only part of it)]
(1) alpha-D-Glucose <=> alpha-D-Glucose 6-phosphate. ATP + alpha-D-Glucose <=> ADP + alpha-D-Glucose 6-phosphate (R01786, EC 2.7.1.1, 2.7.1.2). Catalysed by hexokinase: Trebr_1135; glucokinase: Trebr_2545.
(2) alpha-D-Glucose 6-phosphate <=> D-Fructose 6-phosphate (R13199, EC 5.3.1.9). Catalysed by glucose-6-phosphate isomerase: Trebr_1819.
(3) D-Fructose 6-phosphate <=> D-Fructose 1,6-bisphosphate. ATP + D-Fructose 6-phosphate <=> ADP + D-Fructose 1,6-bisphosphate (R00756, EC 2.7.1.11). Catalysed by 6-phosphofructokinase 1: Trebr_0487; ATP-dependent phosphofructokinase / diphosphate-dependent phosphofructokinase: Trebr_2388, Trebr_2519.
(4) D-Fructose 1,6-bisphosphate <=> Glycerone phosphate + D-Glyceraldehyde 3-phosphate (R01068, EC 4.1.2.13). Catalysed by fructose-bisphosphate aldolase, class II: Trebr_0942.
(5) Glycerone phosphate <=> D-Glyceraldehyde 3-phosphate. D-Glyceraldehyde 3-phosphate <=> Glycerone phosphate (R01015, EC 5.3.1.1). Catalysed by triosephosphate isomerase (TIM): Trebr_1707.
(6) D-Glyceraldehyde 3-phosphate <=> 3-Phospho-D-glyceroyl phosphate. Reaction R01061 or R01063.
(7) 3-Phospho-D-glyceroyl phosphate <=> 3-Phospho-D-glycerate. Reaction R01512.
(8) 3-Phospho-D-glycerate <=> 2-Phospho-D-glycerate. 2-Phospho-D-glycerate <=> 3-Phospho-D-glycerate (R01518, EC 5.4.2.12). Catalysed by 2,3-bisphosphoglycerate-independent phosphoglycerate mutase: Trebr_1928.
(9) 2-Phospho-D-glycerate <=> Phosphoenolpyruvate. 2-Phospho-D-glycerate <=> Phosphoenolpyruvate + H2O (R00658, EC 4.2.1.11). Catalysed by enolase 1/2/3: Trebr_0478.
(10) Phosphoenolpyruvate <=> Pyruvate. Reaction R00200.

[Reaction sequence 6]
(1) L-Aspartate <=> 4-Phospho-L-aspartate. ATP + L-Aspartate <=> ADP + 4-Phospho-L-aspartate (R00480, EC 2.7.2.4). Catalysed by aspartate kinase: Trebr_1690; bifunctional aspartokinase / homoserine dehydrogenase 1: Trebr_1280.
(2) 4-Phospho-L-aspartate <=> L-Aspartate 4-semialdehyde. L-Aspartate 4-semialdehyde + Orthophosphate + NADP+ <=> 4-Phospho-L-aspartate + NADPH + H+ (R02291, EC 1.2.1.11). Catalysed by aspartate-semialdehyde dehydrogenase: Trebr_0648.
(3) L-Aspartate 4-semialdehyde <=> L-Homoserine. L-Homoserine + NAD+ <=> L-Aspartate 4-semialdehyde + NADH + H+ (R01773, EC 1.1.1.3). Catalysed by bifunctional aspartokinase / homoserine dehydrogenase 1: Trebr_1280. Alternatively: L-Homoserine + NADP+ <=> L-Aspartate 4-semialdehyde + NADPH + H+ (R01775, EC 1.1.1.3). Catalysed by bifunctional aspartokinase / homoserine dehydrogenase 1: Trebr_1280.
(4) L-Homoserine <=> O-Phospho-L-homoserine. ATP + L-Homoserine <=> ADP + O-Phospho-L-homoserine (R01771, EC 2.7.1.39). Catalysed by phosphoserine / homoserine phosphotransferase: Trebr_1899.
(5) O-Phospho-L-homoserine <=> L-Threonine. O-Phospho-L-homoserine + H2O <=> L-Threonine + Orthophosphate (R01466, EC 4.2.3.1). Catalysed by threonine synthase: Trebr_1345, Trebr_2240.

[Reaction sequence 7 (genes listed for only part of it)]
(1) UDP <=> dUDP. Reaction R02018 (Trebr_0370, Trebr_0369), as in step 7 of reaction sequence 3.
(2) dUDP <=> dUTP. Reaction R02331 (Trebr_1077), as in step 8 of reaction sequence 3.
(3) dUTP <=> dUMP. dUTP + H2O <=> dUMP + Diphosphate (R02100, EC 3.6.1.23). Catalysed by dUTP diphosphatase: Trebr_1252.
(4) dUMP <=> dTMP. 5,10-Methylenetetrahydrofolate + dUMP + NADPH + H+ <=> Tetrahydrofolate + dTMP + NADP+ (R06613, EC 2.1.1.148). Catalysed by thymidylate synthase (FAD): Trebr_0483.
(5) dTMP <=> dTDP. Reaction R02094.
(6) dTDP <=> dTTP. ATP + dTDP <=> ADP + dTTP (R02093, EC 2.7.4.6). Catalysed by nucleoside-diphosphate kinase: Trebr_1077.

[Reaction sequence 8]
(1) IMP <=> N6-(1,2-Dicarboxyethyl)-AMP. GTP + IMP + L-Aspartate <=> GDP + Orthophosphate + N6-(1,2-Dicarboxyethyl)-AMP (R01135, EC 6.3.4.4). Catalysed by adenylosuccinate synthase: Trebr_1884.
(2) N6-(1,2-Dicarboxyethyl)-AMP <=> AMP. N6-(1,2-Dicarboxyethyl)-AMP <=> Fumarate + AMP (R01083, EC 4.3.2.2). Catalysed by adenylosuccinate lyase: Trebr_1674.
(3) AMP <=> ADP. ATP + AMP <=> 2 ADP (R00127, EC 2.7.4.3). Catalysed by adenylate kinase: Trebr_0729.
(4) ADP <=> ATP. ATP + NDP <=> ADP + Nucleoside triphosphate (R00331, EC 2.7.4.6). Catalysed by nucleoside-diphosphate kinase: Trebr_1077.

[Reaction sequence 9 (genes listed for only part of it)]
(1) Oxaloacetate + Acetyl-CoA <=> Citrate. Citrate + CoA <=> Acetyl-CoA + H2O + Oxaloacetate (R00351, EC 2.3.3.5). Catalysed by 2-methylcitrate synthase: Trebr_0113, Trebr_1712.
(2) Citrate <=> Isocitrate. Reaction R01325 then R01900 or R01324.
(3) Isocitrate <=> 2-Oxoglutarate. Isocitrate + NADP+ <=> Oxalosuccinate + NADPH + H+ (R01899, EC 1.1.1.42). Catalysed by isocitrate dehydrogenase: Trebr_0920. Then: Oxalosuccinate <=> 2-Oxoglutarate + CO2 (R00268, EC 1.1.1.42). Catalysed by isocitrate dehydrogenase: Trebr_0920. Alternatively: Isocitrate + NADP+ <=> 2-Oxoglutarate + CO2 + NADPH + H+ (R00267, EC 1.1.1.42). Catalysed by isocitrate dehydrogenase: Trebr_0920.

[Reaction sequence 10]
(1) 3-Methyl-2-oxobutanoic acid + Acetyl-CoA <=> alpha-Isopropylmalate. alpha-Isopropylmalate + CoA <=> Acetyl-CoA + 3-Methyl-2-oxobutanoic acid + H2O (R01213, EC 2.3.3.13). Catalysed by 2-isopropylmalate synthase: Trebr_0836, Trebr_1476.
(2) alpha-Isopropylmalate => (2R,3S)-3-Isopropylmalate. alpha-Isopropylmalate <=> 2-Isopropylmaleate + H2O (R03968, EC 4.2.1.33). Catalysed by 3-isopropylmalate/(R)-2-methylmalate dehydratase large subunit: Trebr_1398; 3-isopropylmalate/(R)-2-methylmalate dehydratase small subunit: Trebr_1397. Then: (2R,3S)-3-Isopropylmalate <=> 2-Isopropylmaleate + H2O (R04001, EC 4.2.1.33). Catalysed by 3-isopropylmalate/(R)-2-methylmalate dehydratase large subunit: Trebr_1398; 3-isopropylmalate/(R)-2-methylmalate dehydratase small subunit: Trebr_1397.
(3) (2R,3S)-3-Isopropylmalate <=> 4-Methyl-2-oxopentanoate. (2R,3S)-3-Isopropylmalate + NAD+ <=> (2S)-2-Isopropyl-3-oxosuccinate + NADH + H+ (R04426, EC 1.1.1.85). Catalysed by 3-isopropylmalate dehydrogenase: Trebr_2045. Then: 4-Methyl-2-oxopentanoate + CO2 <=> (2S)-2-Isopropyl-3-oxosuccinate (R01652). Non-enzymatic.

[Reaction sequence 11]
(1) D-Glucose 1-phosphate <=> dTDP-glucose. dTTP + D-Glucose 1-phosphate <=> Diphosphate + dTDP-glucose (R02328, EC 2.7.7.24). Catalysed by glucose-1-phosphate thymidylyltransferase: Trebr_0374.
(2) dTDP-glucose <=> dTDP-4-oxo-6-deoxy-D-glucose. dTDP-glucose <=> dTDP-4-oxo-6-deoxy-D-glucose + H2O (R06513, EC 4.2.1.46). Catalysed by dTDP-glucose 4,6-dehydratase: Trebr_0371.
(3) dTDP-4-oxo-6-deoxy-D-glucose <=> dTDP-4-dehydro-beta-L-rhamnose (R06514, EC 5.1.3.13). Catalysed by dTDP-4-dehydrorhamnose 3,5-epimerase: Trebr_0373.
(4) dTDP-4-dehydro-beta-L-rhamnose <=> dTDP-L-rhamnose. dTDP-L-rhamnose + NADP+ <=> dTDP-4-dehydro-beta-L-rhamnose + NADPH + H+ (R02777, EC 1.1.1.133). Catalysed by dTDP-4-dehydrorhamnose reductase: Trebr_0372, Trebr_1802.

[Reaction sequence 12]
(1) 3-Phospho-D-glycerate <=> 3-Phosphonooxypyruvate. 3-Phospho-D-glycerate + NAD+ <=> 3-Phosphonooxypyruvate + NADH + H+ (R01513, EC 1.1.1.95). Catalysed by D-3-phosphoglycerate dehydrogenase / 2-oxoglutarate reductase: Trebr_0053, Trebr_2217.
(2) 3-Phosphonooxypyruvate <=> O-Phospho-L-serine. O-Phospho-L-serine + 2-Oxoglutarate <=> 3-Phosphonooxypyruvate + L-Glutamate (R04173, EC 2.6.1.52). Catalysed by phosphoserine aminotransferase: Trebr_2216.
(3) O-Phospho-L-serine <=> L-Serine. O-Phospho-L-serine + H2O <=> L-Serine + Orthophosphate (R00582, EC 3.1.3.3). Catalysed by phosphoserine / homoserine phosphotransferase: Trebr_1899.

[Reaction sequence 13 (genes listed for only part of it)]
(1) D-Galactose <=> alpha-D-Galactose. Reaction R10619.
(2) alpha-D-Galactose <=> alpha-D-Galactose 1-phosphate. ATP + alpha-D-Galactose <=> ADP + alpha-D-Galactose 1-phosphate (R01092, EC 2.7.1.6). Catalysed by galactokinase: Trebr_1202, Trebr_2367.
(3) alpha-D-Galactose 1-phosphate + UDP-glucose <=> UDP-alpha-D-galactose + D-Glucose 1-phosphate. UDP-glucose + alpha-D-Galactose 1-phosphate <=> D-Glucose 1-phosphate + UDP-alpha-D-galactose (R00955, EC 2.7.7.12). Catalysed by UDPglucose--hexose-1-phosphate uridylyltransferase: Trebr_2368.
(4) UDP-alpha-D-galactose <=> UDP-glucose. UDP-glucose <=> UDP-alpha-D-galactose (R00291, EC 5.1.3.2). Catalysed by UDP-glucose 4-epimerase: Trebr_0554, Trebr_0814.

[Reaction sequence 14 (genes listed for only part of it)]
(1) D-Glucose 1-phosphate <=> UDP-glucose. Reaction R00289.
(2) UDP-glucose <=> Amylose. Reaction R00292.
(3) From the substrate of step 1: D-Glucose 1-phosphate <=> ADP-glucose. ATP + D-Glucose 1-phosphate <=> Diphosphate + ADP-glucose (R00948, EC 2.7.7.27). Catalysed by glucose-1-phosphate adenylyltransferase: Trebr_1760.
(4) ADP-glucose <=> Amylose. ADP-glucose + Amylose <=> ADP + Amylose (R02421, EC 2.4.1.21). Catalysed by starch synthase: Trebr_1511.
(5) Amylose <=> Starch (R02110, EC 2.4.1.18). Catalysed by 1,4-alpha-glucan branching enzyme: Trebr_1590.

[Reaction sequence 15]
(1) L-Serine <=> O-Acetyl-L-serine. L-Serine + Acetyl-CoA <=> O-Acetyl-L-serine + CoA (R00586, EC 2.3.1.30). Catalysed by serine O-acetyltransferase: Trebr_2309.
(2) O-Acetyl-L-serine + Hydrogen sulfide <=> L-Cysteine. O-Acetyl-L-serine + Hydrogen sulfide <=> L-Cysteine + Acetate (R00897, EC 2.5.1.47). Catalysed by cysteine synthase: Trebr_0504.

[Reaction sequence 16]
(1) Acetyl-CoA <=> Acetyl phosphate. Acetyl-CoA + Orthophosphate <=> CoA + Acetyl phosphate (R00230, EC 2.3.1.8). Catalysed by phosphate acetyltransferase: Trebr_1746.
(2) Acetyl phosphate <=> Acetate. ATP + Acetate <=> ADP + Acetyl phosphate (R00315, EC 2.7.2.1). Catalysed by acetate kinase: Trebr_2083.

[Reaction sequence 17]
(1) Starch <=> D-Glucose 1-phosphate. Starch + Orthophosphate <=> Amylose + D-Glucose 1-phosphate (R02111, EC 2.4.1.1). Catalysed by 4-alpha-glucanotransferase: Trebr_0565.
(2) D-Glucose 1-phosphate <=> D-Glucose 6-phosphate (R08639, EC 5.4.2.2). Catalysed by phosphoglucomutase: Trebr_1592, Trebr_1942.

[Reaction sequence 18]
(1) GDP-mannose <=> GDP-4-dehydro-6-deoxy-D-mannose. GDP-mannose <=> GDP-4-dehydro-6-deoxy-D-mannose + H2O (R00888, EC 4.2.1.47). Catalysed by GDPmannose 4,6-dehydratase: Trebr_2226.
(2) GDP-4-dehydro-6-deoxy-D-mannose <=> GDP-L-fucose. GDP-L-fucose + NADP+ <=> GDP-4-dehydro-6-deoxy-D-mannose + NADPH + H+ (R05692, EC 1.1.1.271). Catalysed by GDP-L-fucose synthase: Trebr_2225.

[Reaction sequence 19 (genes listed for only part of it)]
(1) 5-Phospho-alpha-D-ribose 1-diphosphate + L-Glutamine <=> 5-Phosphoribosylamine. 5-Phosphoribosylamine + Diphosphate + L-Glutamate <=> L-Glutamine + 5-Phospho-alpha-D-ribose 1-diphosphate + H2O (R01072, EC 2.4.2.14). Catalysed by amidophosphoribosyltransferase: Trebr_0654.
(2) 5-Phosphoribosylamine <=> 5'-Phosphoribosylglycinamide. ATP + 5-Phosphoribosylamine + Glycine <=> ADP + Orthophosphate + 5'-Phosphoribosylglycinamide (R04144, EC 6.3.4.13). Catalysed by phosphoribosylamine---glycine ligase: Trebr_0401.
(3) 5'-Phosphoribosylglycinamide <=> 5'-Phosphoribosyl-N-formylglycinamide. 10-Formyltetrahydrofolate + 5'-Phosphoribosylglycinamide <=> Tetrahydrofolate + 5'-Phosphoribosyl-N-formylglycinamide (R04325, EC 2.1.2.2). Catalysed by phosphoribosylglycinamide formyltransferase 1: Trebr_0656.
(4) 5'-Phosphoribosyl-N-formylglycinamide <=> 2-(Formamido)-N1-(5'-phosphoribosyl)acetamidine. ATP + 5'-Phosphoribosyl-N-formylglycinamide + L-Glutamine + H2O <=> ADP + Orthophosphate + 2-(Formamido)-N1-(5'-phosphoribosyl)acetamidine + L-Glutamate (R04463, EC 6.3.5.3). Catalysed by phosphoribosylformylglycinamidine synthase: Trebr_2138.
(5) 2-(Formamido)-N1-(5'-phosphoribosyl)acetamidine <=> Aminoimidazole ribotide. ATP + 2-(Formamido)-N1-(5'-phosphoribosyl)acetamidine <=> ADP + Orthophosphate + Aminoimidazole ribotide (R04208, EC 6.3.3.1). Catalysed by phosphoribosylformylglycinamidine cyclo-ligase: Trebr_0655.
(6) Aminoimidazole ribotide <=> 5-Carboxyamino-1-(5-phospho-D-ribosyl)imidazole. Reaction R07404.
(7) 5-Carboxyamino-1-(5-phospho-D-ribosyl)imidazole <=> 1-(5-Phospho-D-ribosyl)-5-amino-4-imidazolecarboxylate (R07405, EC 5.4.99.18). Catalysed by 5-(carboxyamino)imidazole ribonucleotide mutase: Trebr_0652.
(8) 1-(5-Phospho-D-ribosyl)-5-amino-4-imidazolecarboxylate <=> 1-(5'-Phosphoribosyl)-5-amino-4-(N-succinocarboxamide)-imidazole. ATP + 1-(5-Phospho-D-ribosyl)-5-amino-4-imidazolecarboxylate + L-Aspartate <=> ADP + Orthophosphate + 1-(5'-Phosphoribosyl)-5-amino-4-(N-succinocarboxamide)-imidazole (R04591, EC 6.3.2.6). Catalysed by phosphoribosylaminoimidazole-succinocarboxamide synthase: Trebr_0653.
(9) 1-(5'-Phosphoribosyl)-5-amino-4-(N-succinocarboxamide)-imidazole <=> 1-(5'-Phosphoribosyl)-5-amino-4-imidazolecarboxamide. 1-(5'-Phosphoribosyl)-5-amino-4-(N-succinocarboxamide)-imidazole <=> Fumarate + 1-(5'-Phosphoribosyl)-5-amino-4-imidazolecarboxamide (R04559, EC 4.3.2.2). Catalysed by adenylosuccinate lyase: Trebr_1674.
(10) 1-(5'-Phosphoribosyl)-5-amino-4-imidazolecarboxamide <=> 1-(5'-Phosphoribosyl)-5-formamido-4-imidazolecarboxamide. 10-Formyltetrahydrofolate + 1-(5'-Phosphoribosyl)-5-amino-4-imidazolecarboxamide <=> Tetrahydrofolate + 1-(5'-Phosphoribosyl)-5-formamido-4-imidazolecarboxamide (R04560, EC 2.1.2.3). Catalysed by phosphoribosylaminoimidazolecarboxamide formyltransferase / IMP cyclohydrolase: Trebr_0549.

Name of this pathway: Metabolic pathways - Treponema brennaborense
KEGG pathway tbe01100
Class: Pathway map
